Vitamins and Cofactor Biosynthesis in an organism or community that the file does not name
Subsystem of ModelinRefCondition_sqdg180_c (bgoli/cbmpy-dev), a genome-scale metabolic model of an organism or community that the file does not name. It holds 4 reactions.
The model file names no subsystems; reactions are grouped by the subsystem or pathway that their identifiers have in BiGG, VMH, KEGG or MetaCyc, so a group may be only a fragment of its pathway.

reaction | equation | compartment | EC | gene rule | PMID
cob(II)yrinic acid a,c-diamide reductase | NADH + 2 Cob(II)yrinate a,c diamide → H+ + NAD+ + 2 Cob(I)yrinate a,c diamide | cytosol | - | - | -
phosphopantothenate-cysteine ligase | CTP + L-Cysteine + D-4'-Phosphopantothenate → H+ + Phosphate + CDP + N-((R)-4-Phosphopantothenoyl)-L-cysteine | cytosol | 6.3.2.5 | - | -
adenosylcobinamide-phosphate synthase | ATP + Adenosyl cobyrinate hexaamide, Adenosylcobyric acid + D-1-Aminopropan-2-ol O-phosphate → ADP + H+ + Adenosyl cobinamide phosphate + Phosphate | cytosol | 6.3.1.10 | - | -
adenosylcobinamide-phosphate synthase | ATP + Adenosyl cobyrinate hexaamide, Adenosylcobyric acid + 1-Aminopropan-2-ol → ADP + H+ + Phosphate + Adenosyl cobinamide | cytosol | 6.3.1.10 | - | -